# Biosynthesis of secondary metabolites - Escherichia coli O25b:K100:H4-ST131 EC958 (UPEC) (part 1 of 3)
KEGG pathway ecos01110
Organism: Escherichia coli O25b:K100:H4-ST131 EC958 (UPEC) (Prokaryotes > Bacteria > Enterobacteria > Escherichia)
Genes are placed on KEGG's reference pathway by orthology. The organism may not use every step.
Class: Pathway map

[Heme biosynthesis, plants and bacteria, glutamate => heme (module M00121, complete in this genome)]
1) L-Glutamate <=> L-Glutamyl-tRNA(Glu). tRNA(Glu) + L-Glutamate + ATP <=> L-Glutamyl-tRNA(Glu) + Diphosphate + AMP (R05578, EC 6.1.1.17). Catalysed by glutamyl-tRNA synthetase: gltX (EC958_5016).
2) L-Glutamyl-tRNA(Glu) <=> (S)-4-Amino-5-oxopentanoate. L-Glutamyl-tRNA(Glu) + NADPH + H+ <=> (S)-4-Amino-5-oxopentanoate + tRNA(Glu) + NADP+ (R04109, EC 1.2.1.70). Catalysed by glutamyl-tRNA reductase: hemA (EC958_1478).
3) (S)-4-Amino-5-oxopentanoate <=> 5-Aminolevulinate. 5-Aminolevulinate <=> (S)-4-Amino-5-oxopentanoate (R02272, EC 5.4.3.8). Catalysed by glutamate-1-semialdehyde 2,1-aminomutase: hemL (EC958_0302).
4) 5-Aminolevulinate <=> Porphobilinogen. 2 5-Aminolevulinate <=> Porphobilinogen + 2 H2O (R00036, EC 4.2.1.24). Catalysed by porphobilinogen synthase: hemB (EC958_0508).
5) Porphobilinogen <=> Hydroxymethylbilane. 4 Porphobilinogen + H2O <=> Hydroxymethylbilane + 4 Ammonia (R00084, EC 2.5.1.61). Catalysed by hydroxymethylbilane synthase: hemC (EC958_4266).
6) Hydroxymethylbilane <=> Uroporphyrinogen III. Hydroxymethylbilane <=> Uroporphyrinogen III + H2O (R03165, EC 4.2.1.75). Catalysed by uroporphyrinogen-III synthase: hemD (EC958_4265).
7) Uroporphyrinogen III <=> Coproporphyrinogen III. Uroporphyrinogen III <=> Coproporphyrinogen III + 4 CO2 (R03197, EC 4.1.1.37). Catalysed by uroporphyrinogen decarboxylase: hemE (EC958_5108).
8) Coproporphyrinogen III <=> Protoporphyrinogen IX. Coproporphyrinogen III + Oxygen <=> Protoporphyrinogen IX + 2 CO2 + 2 H2O (R03220, EC 1.3.3.3). Catalysed by coproporphyrinogen III oxidase: hemF (EC958_2761). Alternatively: Coproporphyrinogen III + 2 S-Adenosyl-L-methionine <=> Protoporphyrinogen IX + 2 CO2 + 2 L-Methionine + 2 5'-Deoxyadenosine (R06895, EC 1.3.98.3). Catalysed by oxygen-independent coproporphyrinogen III oxidase: hemN (EC958_4345).
9) Protoporphyrinogen IX <=> Protoporphyrin. Protoporphyrinogen IX + 3 Quinone <=> Protoporphyrin + 3 Hydroquinone (R09489, EC 1.3.5.3). Catalysed by menaquinone-dependent protoporphyrinogen oxidase: hemG (EC958_4330).
10) Protoporphyrin <=> Heme. Protoporphyrin + Fe2+ <=> Heme + 2 H+ (R00310, EC 4.98.1.1). Catalysed by protoporphyrin/coproporphyrin ferrochelatase: hemH (EC958_0614).

[Valine/isoleucine biosynthesis, pyruvate => valine / 2-oxobutanoate => isoleucine (module M00019, complete in this genome)]
1) Pyruvate <=> (S)-2-Acetolactate. (S)-2-Acetolactate + CO2 <=> 2 Pyruvate (R00226, EC 2.2.1.6). Catalysed by acetolactate synthase I/II/III large subunit: ilvI (EC958_0217), ilvB (EC958_4148), ilvG (EC958_4232); acetolactate synthase I/III small subunit: ilvH (EC958_0218), ilvN (EC958_4147); acetolactate synthase II small subunit: ilvM (EC958_4233).
2) (S)-2-Acetolactate <=> 3-Hydroxy-3-methyl-2-oxobutanoic acid (R05071, EC 1.1.1.86). Catalysed by ketol-acid reductoisomerase: ilvC (EC958_4238).
3) 3-Hydroxy-3-methyl-2-oxobutanoic acid <=> (R)-2,3-Dihydroxy-3-methylbutanoate. (R)-2,3-Dihydroxy-3-methylbutanoate + NADP+ <=> 3-Hydroxy-3-methyl-2-oxobutanoic acid + NADPH + H+ (R04440, EC 1.1.1.86). Catalysed by ketol-acid reductoisomerase: ilvC.
  Alternative to steps 2-3: (S)-2-Acetolactate => (R)-2,3-Dihydroxy-3-methylbutanoate. (R)-2,3-Dihydroxy-3-methylbutanoate + NADP+ <=> (S)-2-Acetolactate + NADPH + H+ (R04439, EC 1.1.1.86). Catalysed by ketol-acid reductoisomerase: ilvC.
4) (R)-2,3-Dihydroxy-3-methylbutanoate <=> 3-Methyl-2-oxobutanoic acid. (R)-2,3-Dihydroxy-3-methylbutanoate <=> 3-Methyl-2-oxobutanoic acid + H2O (R04441, EC 4.2.1.9). Catalysed by dihydroxy-acid dehydratase: ilvD (EC958_4235).
5) 3-Methyl-2-oxobutanoic acid <=> L-Valine. L-Valine + 2-Oxoglutarate <=> 3-Methyl-2-oxobutanoic acid + L-Glutamate (R01214, EC 2.6.1.42). Catalysed by branched-chain amino acid aminotransferase: ilvE (EC958_4234).
6) New starting compound: 2-Oxobutanoate <=> (S)-2-Aceto-2-hydroxybutanoate. Pyruvate + 2-Oxobutanoate <=> (S)-2-Aceto-2-hydroxybutanoate + CO2 (R08648, EC 2.2.1.6). Catalysed by acetolactate synthase I/II/III large subunit: ilvI, ilvB, ilvG; acetolactate synthase I/III small subunit: ilvH, ilvN; acetolactate synthase II small subunit: ilvM.
7) (S)-2-Aceto-2-hydroxybutanoate <=> (R)-3-Hydroxy-3-methyl-2-oxopentanoate (R05069, EC 1.1.1.86). Catalysed by ketol-acid reductoisomerase: ilvC.
8) (R)-3-Hydroxy-3-methyl-2-oxopentanoate <=> (R)-2,3-Dihydroxy-3-methylpentanoate. (R)-2,3-Dihydroxy-3-methylpentanoate + NADP+ <=> (R)-3-Hydroxy-3-methyl-2-oxopentanoate + NADPH + H+ (R05068, EC 1.1.1.86). Catalysed by ketol-acid reductoisomerase: ilvC.
9) (R)-2,3-Dihydroxy-3-methylpentanoate <=> (S)-3-Methyl-2-oxopentanoic acid. (R)-2,3-Dihydroxy-3-methylpentanoate <=> (S)-3-Methyl-2-oxopentanoic acid + H2O (R05070, EC 4.2.1.9). Catalysed by dihydroxy-acid dehydratase: ilvD.
10) (S)-3-Methyl-2-oxopentanoic acid <=> L-Isoleucine. L-Isoleucine + 2-Oxoglutarate <=> (S)-3-Methyl-2-oxopentanoic acid + L-Glutamate (R02199, EC 2.6.1.42). Catalysed by branched-chain amino acid aminotransferase: ilvE.

[Histidine biosynthesis, PRPP => histidine (module M00026, complete in this genome)]
1) 5-Phospho-alpha-D-ribose 1-diphosphate <=> 1-(5-Phospho-D-ribosyl)-ATP. 1-(5-Phospho-D-ribosyl)-ATP + Diphosphate <=> ATP + 5-Phospho-alpha-D-ribose 1-diphosphate (R01071, EC 2.4.2.17). Catalysed by ATP phosphoribosyltransferase: hisG (EC958_2360).
2) 1-(5-Phospho-D-ribosyl)-ATP <=> Phosphoribosyl-AMP. 1-(5-Phospho-D-ribosyl)-ATP + H2O <=> Phosphoribosyl-AMP + Diphosphate (R04035, EC 3.6.1.31). Catalysed by phosphoribosyl-AMP cyclohydrolase / phosphoribosyl-ATP pyrophosphohydrolase: hisI (EC958_2367).
3) Phosphoribosyl-AMP <=> 5-(5-Phospho-D-ribosylaminoformimino)-1-(5-phosphoribosyl)-imidazole-4-carboxamide. Phosphoribosyl-AMP + H2O <=> 5-(5-Phospho-D-ribosylaminoformimino)-1-(5-phosphoribosyl)-imidazole-4-carboxamide (R04037, EC 3.5.4.19). Catalysed by phosphoribosyl-AMP cyclohydrolase / phosphoribosyl-ATP pyrophosphohydrolase: hisI.
4) 5-(5-Phospho-D-ribosylaminoformimino)-1-(5-phosphoribosyl)-imidazole-4-carboxamide <=> N-(5'-Phospho-D-1'-ribulosylformimino)-5-amino-1-(5''-phospho-D-ribosyl)-4-imidazolecarboxamide (R04640, EC 5.3.1.16). Catalysed by phosphoribosylformimino-5-aminoimidazole carboxamide ribotide isomerase: hisA (EC958_2365).
5) N-(5'-Phospho-D-1'-ribulosylformimino)-5-amino-1-(5''-phospho-D-ribosyl)-4-imidazolecarboxamide <=> D-erythro-1-(Imidazol-4-yl)glycerol 3-phosphate. N-(5'-Phospho-D-1'-ribulosylformimino)-5-amino-1-(5''-phospho-D-ribosyl)-4-imidazolecarboxamide + L-Glutamine <=> D-erythro-1-(Imidazol-4-yl)glycerol 3-phosphate + 1-(5'-Phosphoribosyl)-5-amino-4-imidazolecarboxamide + L-Glutamate (R04558, EC 4.3.2.10). Catalysed by imidazole glycerol-phosphate synthase subunit HisF: hisF (EC958_2366); imidazole glycerol-phosphate synthase subunit HisH: hisH (EC958_2364).
6) D-erythro-1-(Imidazol-4-yl)glycerol 3-phosphate <=> 3-(Imidazol-4-yl)-2-oxopropyl phosphate. D-erythro-1-(Imidazol-4-yl)glycerol 3-phosphate <=> 3-(Imidazol-4-yl)-2-oxopropyl phosphate + H2O (R03457, EC 4.2.1.19). Catalysed by imidazoleglycerol-phosphate dehydratase / histidinol-phosphatase: hisB (EC958_2363).
7) 3-(Imidazol-4-yl)-2-oxopropyl phosphate <=> L-Histidinol phosphate. L-Histidinol phosphate + 2-Oxoglutarate <=> 3-(Imidazol-4-yl)-2-oxopropyl phosphate + L-Glutamate (R03243, EC 2.6.1.9). Catalysed by histidinol-phosphate aminotransferase: hisC (EC958_2362).
8) L-Histidinol phosphate <=> L-Histidinol. L-Histidinol phosphate + H2O <=> L-Histidinol + Orthophosphate (R03013, EC 3.1.3.15). Catalysed by imidazoleglycerol-phosphate dehydratase / histidinol-phosphatase: hisB.
9) L-Histidinol <=> L-Histidinal. L-Histidinol + NAD+ <=> L-Histidinal + NADH + H+ (R03012, EC 1.1.1.23). Catalysed by histidinol dehydrogenase: hisD (EC958_2361).
10) L-Histidinal <=> L-Histidine. L-Histidinal + H2O + NAD+ <=> L-Histidine + NADH + H+ (R01163, EC 1.1.1.23). Catalysed by histidinol dehydrogenase: hisD.

[Riboflavin biosynthesis, plants and bacteria, GTP => riboflavin/FMN/FAD (module M00125, complete in this genome)]
1) GTP <=> 2,5-Diamino-6-(5-phospho-D-ribosylamino)pyrimidin-4(3H)-one. GTP + 4 H2O <=> Formate + 2,5-Diamino-6-(5-phospho-D-ribosylamino)pyrimidin-4(3H)-one + 2 Orthophosphate (R00425, EC 3.5.4.25). Catalysed by GTP cyclohydrolase II: ribA (EC958_1609).
2) 2,5-Diamino-6-(5-phospho-D-ribosylamino)pyrimidin-4(3H)-one <=> 5-Amino-6-(5'-phosphoribosylamino)uracil. 2,5-Diamino-6-(5-phospho-D-ribosylamino)pyrimidin-4(3H)-one + H2O <=> 5-Amino-6-(5'-phosphoribosylamino)uracil + Ammonia (R03459, EC 3.5.4.26). Catalysed by diaminohydroxyphosphoribosylaminopyrimidine deaminase / 5-amino-6-(5-phosphoribosylamino)uracil reductase: ribD (EC958_0552).
3) 5-Amino-6-(5'-phosphoribosylamino)uracil <=> 5-Amino-6-(5'-phospho-D-ribitylamino)uracil. 5-Amino-6-(5'-phospho-D-ribitylamino)uracil + NADP+ <=> 5-Amino-6-(5'-phosphoribosylamino)uracil + NADPH + H+ (R03458, EC 1.1.1.193). Catalysed by diaminohydroxyphosphoribosylaminopyrimidine deaminase / 5-amino-6-(5-phosphoribosylamino)uracil reductase: ribD.
4) 5-Amino-6-(5'-phospho-D-ribitylamino)uracil <=> 5-Amino-6-(1-D-ribitylamino)uracil. 5-Amino-6-(5'-phospho-D-ribitylamino)uracil + H2O <=> 5-Amino-6-(1-D-ribitylamino)uracil + Orthophosphate (R07280, EC 3.1.3.104). Catalysed by FMN hydrolase / 5-amino-6-(5-phospho-D-ribitylamino)uracil phosphatase: ybjI (EC958_0956); FMN hydrolase / 5-amino-6-(5-phospho-D-ribitylamino)uracil phosphatase: yigB (EC958_4274).
5) New starting compound: D-Ribulose 5-phosphate <=> L-3,4-Dihydroxybutan-2-one 4-phosphate. D-Ribulose 5-phosphate <=> L-3,4-Dihydroxybutan-2-one 4-phosphate + Formate (R07281, EC 4.1.99.12). Catalysed by 3,4-dihydroxy 2-butanone 4-phosphate synthase: ribB (EC958_3451).
6) 5-Amino-6-(1-D-ribitylamino)uracil + L-3,4-Dihydroxybutan-2-one 4-phosphate <=> 6,7-Dimethyl-8-(D-ribityl)lumazine. 5-Amino-6-(1-D-ribitylamino)uracil + L-3,4-Dihydroxybutan-2-one 4-phosphate <=> 6,7-Dimethyl-8-(D-ribityl)lumazine + 2 H2O + Orthophosphate (R04457, EC 2.5.1.78). Catalysed by 6,7-dimethyl-8-ribityllumazine synthase: ribH (EC958_0553).
7) 6,7-Dimethyl-8-(D-ribityl)lumazine <=> Riboflavin. 2 6,7-Dimethyl-8-(D-ribityl)lumazine <=> Riboflavin + 5-Amino-6-(1-D-ribitylamino)uracil (R00066, EC 2.5.1.9). Catalysed by riboflavin synthase: ribC (EC958_1884).
8) Riboflavin <=> FMN. ATP + Riboflavin <=> ADP + FMN (R00549, EC 2.7.1.26). Catalysed by riboflavin kinase / FMN adenylyltransferase: ribF (EC958_0157).
9) FMN <=> FAD. ATP + FMN <=> Diphosphate + FAD (R00161, EC 2.7.7.2). Catalysed by riboflavin kinase / FMN adenylyltransferase: ribF.

[Menaquinone biosynthesis, chorismate (+ polyprenyl-PP) => menaquinol (module M00116, complete in this genome)]
1) Chorismate <=> Isochorismate (R01717, EC 5.4.4.2). Catalysed by isochorismate synthase: entC (EC958_0713); menaquinone-specific isochorismate synthase: menF (EC958_2604).
2) Isochorismate <=> 2-Succinyl-5-enolpyruvyl-6-hydroxy-3-cyclohexene-1-carboxylate. Isochorismate + 2-Oxoglutarate <=> 2-Succinyl-5-enolpyruvyl-6-hydroxy-3-cyclohexene-1-carboxylate + CO2 (R08165, EC 2.2.1.9). Catalysed by 2-succinyl-5-enolpyruvyl-6-hydroxy-3-cyclohexene-1-carboxylate synthase: menD (EC958_2603).
3) 2-Succinyl-5-enolpyruvyl-6-hydroxy-3-cyclohexene-1-carboxylate <=> (1R,6R)-6-Hydroxy-2-succinylcyclohexa-2,4-diene-1-carboxylate. 2-Succinyl-5-enolpyruvyl-6-hydroxy-3-cyclohexene-1-carboxylate <=> (1R,6R)-6-Hydroxy-2-succinylcyclohexa-2,4-diene-1-carboxylate + Pyruvate (R08166, EC 4.2.99.20). Catalysed by 2-succinyl-6-hydroxy-2,4-cyclohexadiene-1-carboxylate synthase: menH (EC958_2602).
4) (1R,6R)-6-Hydroxy-2-succinylcyclohexa-2,4-diene-1-carboxylate <=> 2-Succinylbenzoate. 2-Succinylbenzoate + H2O <=> (1R,6R)-6-Hydroxy-2-succinylcyclohexa-2,4-diene-1-carboxylate (R04031, EC 4.2.1.113). Catalysed by o-succinylbenzoate synthase: menC (EC958_2600).
5) 2-Succinylbenzoate <=> 2-Succinylbenzoyl-CoA. ATP + 2-Succinylbenzoate + CoA <=> AMP + Diphosphate + 2-Succinylbenzoyl-CoA (R04030, EC 6.2.1.26). Catalysed by o-succinylbenzoate---CoA ligase: menE (EC958_2599).
6) 2-Succinylbenzoyl-CoA <=> 1,4-Dihydroxy-2-naphthoyl-CoA. 2-Succinylbenzoyl-CoA <=> 1,4-Dihydroxy-2-naphthoyl-CoA + H2O (R07263, EC 4.1.3.36). Catalysed by naphthoate synthase: menB (EC958_2601).
7) 1,4-Dihydroxy-2-naphthoyl-CoA <=> 1,4-Dihydroxy-2-naphthoate. 1,4-Dihydroxy-2-naphthoyl-CoA + H2O <=> 1,4-Dihydroxy-2-naphthoate + CoA (R07262, EC 3.1.2.28). Catalysed by 1,4-dihydroxy-2-naphthoyl-CoA hydrolase: ydiI (EC958_1906).
8) 1,4-Dihydroxy-2-naphthoate + all-trans-Polyprenyl diphosphate <=> Demethylmenaquinol. all-trans-Polyprenyl diphosphate + 1,4-Dihydroxy-2-naphthoate <=> Demethylmenaquinol + Diphosphate + CO2 (R10757, EC 2.5.1.74). Catalysed by 1,4-dihydroxy-2-naphthoate polyprenyltransferase: menA (EC958_4415).
9) Demethylmenaquinol <=> Menaquinol. Demethylmenaquinol + S-Adenosyl-L-methionine <=> Menaquinol + S-Adenosyl-L-homocysteine (R09736, EC 2.1.1.163). Catalysed by demethylmenaquinone methyltransferase / 2-methoxy-6-polyprenyl-1,4-benzoquinol methylase: ubiE (EC958_4315).

[Ubiquinone biosynthesis, prokaryotes, chorismate (+ polyprenyl-PP) => ubiquinol (module M00117, complete in this genome)]
1) Chorismate <=> 4-Hydroxybenzoate. 4-Hydroxybenzoate + Pyruvate <=> Chorismate (R01302, EC 4.1.3.40). Catalysed by chorismate lyase: ubiC (EC958_4495).
2) 4-Hydroxybenzoate + all-trans-Polyprenyl diphosphate <=> 4-Hydroxy-3-polyprenylbenzoate. all-trans-Polyprenyl diphosphate + 4-Hydroxybenzoate <=> 4-Hydroxy-3-polyprenylbenzoate + Diphosphate (R05000, EC 2.5.1.39). Catalysed by 4-hydroxybenzoate polyprenyltransferase: ubiA (EC958_4496).
3) 4-Hydroxy-3-polyprenylbenzoate <=> 2-Polyprenylphenol. 2-Polyprenylphenol + CO2 <=> 4-Hydroxy-3-polyprenylbenzoate (R04985, EC 4.1.1.98). Catalysed by 4-hydroxy-3-polyprenylbenzoate decarboxylase: yigC (EC958_4323); flavin prenyltransferase: ubiX (EC958_2646).
4) 2-Polyprenylphenol <=> 2-Polyprenyl-6-hydroxyphenol. 2-Polyprenylphenol + NADPH + H+ + Oxygen <=> 2-Polyprenyl-6-hydroxyphenol + NADP+ + H2O (R08768, EC 1.14.13.240). Catalysed by 2-polyprenylphenol 6-hydroxylase: visC (EC958_3187).
5) 2-Polyprenyl-6-hydroxyphenol <=> 2-Polyprenyl-6-methoxyphenol. 2-Polyprenyl-6-hydroxyphenol + S-Adenosyl-L-methionine <=> 2-Polyprenyl-6-methoxyphenol + S-Adenosyl-L-homocysteine (R08769, EC 2.1.1.222). Catalysed by 2-polyprenyl-6-hydroxyphenyl methylase / 3-demethylubiquinone-9 3-methyltransferase: ubiG (EC958_2568).
6) 2-Polyprenyl-6-methoxyphenol <=> 2-Methoxy-6-all-trans-polyprenyl-1,4-benzoquinol. 2-Polyprenyl-6-methoxyphenol + Oxygen <=> 2-Methoxy-6-all-trans-polyprenyl-1,4-benzoquinol + H2O (R12658, EC 1.14.13.-). Catalysed by 2-octaprenyl-6-methoxyphenol hydroxylase: ubiH (EC958_3188).
7) 2-Methoxy-6-all-trans-polyprenyl-1,4-benzoquinol <=> 5-Methoxy-2-methyl-3-(all-trans-polyprenyl)benzene-1,4-diol. S-Adenosyl-L-methionine + 2-Methoxy-6-all-trans-polyprenyl-1,4-benzoquinol <=> S-Adenosyl-L-homocysteine + 5-Methoxy-2-methyl-3-(all-trans-polyprenyl)benzene-1,4-diol (R09737, EC 2.1.1.201). Catalysed by demethylmenaquinone methyltransferase / 2-methoxy-6-polyprenyl-1,4-benzoquinol methylase: ubiE.
8) 5-Methoxy-2-methyl-3-(all-trans-polyprenyl)benzene-1,4-diol <=> 3-Demethylubiquinol. 5-Methoxy-2-methyl-3-(all-trans-polyprenyl)benzene-1,4-diol + Reduced acceptor + Oxygen <=> 3-Demethylubiquinol + Acceptor + H2O (R12067, EC 1.14.99.60). Catalysed by 3-demethoxyubiquinol 3-hydroxylase: yleB (EC958_0780).
9) 3-Demethylubiquinol <=> Ubiquinol. S-Adenosyl-L-methionine + 3-Demethylubiquinol <=> S-Adenosyl-L-homocysteine + Ubiquinol (R12657, EC 2.1.1.64). Catalysed by 2-polyprenyl-6-hydroxyphenyl methylase / 3-demethylubiquinone-9 3-methyltransferase: ubiG.

[C5 isoprenoid biosynthesis, non-mevalonate pathway (module M00096, complete in this genome)]
1) D-Glyceraldehyde 3-phosphate + Pyruvate <=> 1-Deoxy-D-xylulose 5-phosphate. Pyruvate + D-Glyceraldehyde 3-phosphate <=> 1-Deoxy-D-xylulose 5-phosphate + CO2 (R05636, EC 2.2.1.7). Catalysed by 1-deoxy-D-xylulose-5-phosphate synthase: EC958_0558.
2) 1-Deoxy-D-xylulose 5-phosphate <=> 2-C-Methyl-D-erythritol 4-phosphate. 2-C-Methyl-D-erythritol 4-phosphate + NADP+ <=> 1-Deoxy-D-xylulose 5-phosphate + NADPH + H+ (R05688, EC 1.1.1.267). Catalysed by 1-deoxy-D-xylulose-5-phosphate reductoisomerase: EC958_0319.
3) 2-C-Methyl-D-erythritol 4-phosphate <=> 4-(Cytidine 5'-diphospho)-2-C-methyl-D-erythritol. 2-C-Methyl-D-erythritol 4-phosphate + CTP <=> 4-(Cytidine 5'-diphospho)-2-C-methyl-D-erythritol + Diphosphate (R05633, EC 2.7.7.60). Catalysed by 2-C-methyl-D-erythritol 4-phosphate cytidylyltransferase: ygbP (EC958_3018).
4) 4-(Cytidine 5'-diphospho)-2-C-methyl-D-erythritol <=> 2-Phospho-4-(cytidine 5'-diphospho)-2-C-methyl-D-erythritol. 4-(Cytidine 5'-diphospho)-2-C-methyl-D-erythritol + ATP <=> 2-Phospho-4-(cytidine 5'-diphospho)-2-C-methyl-D-erythritol + ADP (R05634, EC 2.7.1.148). Catalysed by 4-diphosphocytidyl-2-C-methyl-D-erythritol kinase: ychB (EC958_1476).
5) 2-Phospho-4-(cytidine 5'-diphospho)-2-C-methyl-D-erythritol <=> 2-C-Methyl-D-erythritol 2,4-cyclodiphosphate. 2-Phospho-4-(cytidine 5'-diphospho)-2-C-methyl-D-erythritol <=> 2-C-Methyl-D-erythritol 2,4-cyclodiphosphate + CMP (R05637, EC 4.6.1.12). Catalysed by 2-C-methyl-D-erythritol 2,4-cyclodiphosphate synthase: ygbB (EC958_3017).
6) 2-C-Methyl-D-erythritol 2,4-cyclodiphosphate <=> 1-Hydroxy-2-methyl-2-butenyl 4-diphosphate. 2-C-Methyl-D-erythritol 2,4-cyclodiphosphate + 2 Reduced ferredoxin <=> 1-Hydroxy-2-methyl-2-butenyl 4-diphosphate + H2O + 2 Oxidized ferredoxin (R08689, EC 1.17.7.1). Catalysed by (E)-4-hydroxy-3-methylbut-2-enyl-diphosphate synthase: gcpE (EC958_2825). Alternatively: 1-Hydroxy-2-methyl-2-butenyl 4-diphosphate + H2O + Oxidized flavodoxin <=> 2-C-Methyl-D-erythritol 2,4-cyclodiphosphate + Reduced flavodoxin (R10859, EC 1.17.7.3). Catalysed by (E)-4-hydroxy-3-methylbut-2-enyl-diphosphate synthase: gcpE.
7) 1-Hydroxy-2-methyl-2-butenyl 4-diphosphate <=> Isopentenyl diphosphate. 1-Hydroxy-2-methyl-2-butenyl 4-diphosphate + 2 Reduced ferredoxin + 2 H+ <=> Isopentenyl diphosphate + 2 Oxidized ferredoxin + H2O (R05884, EC 1.17.7.4). Catalysed by 4-hydroxy-3-methylbut-2-en-1-yl diphosphate reductase: lytB (EC958_0161).
8) Isopentenyl diphosphate <=> Dimethylallyl diphosphate (R01123, EC 5.3.3.2). Catalysed by isopentenyl-diphosphate Delta-isomerase: EC958_3170.

[Siroheme biosynthesis, glutamyl-tRNA => siroheme (module M00846, complete in this genome)]
1) L-Glutamyl-tRNA(Glu) <=> (S)-4-Amino-5-oxopentanoate. Reaction R04109 (hemA), as in step 2 of module M00121.
2) (S)-4-Amino-5-oxopentanoate <=> 5-Aminolevulinate. Reaction R02272 (hemL), as in step 3 of module M00121.
3) 5-Aminolevulinate <=> Porphobilinogen. Reaction R00036 (hemB), as in step 4 of module M00121.
4) Porphobilinogen <=> Hydroxymethylbilane. Reaction R00084 (hemC), as in step 5 of module M00121.
5) Hydroxymethylbilane <=> Uroporphyrinogen III. Reaction R03165 (hemD), as in step 6 of module M00121.
6) Uroporphyrinogen III <=> Precorrin 2. 2 S-Adenosyl-L-methionine + Uroporphyrinogen III <=> 2 S-Adenosyl-L-homocysteine + Precorrin 2 (R03194, EC 2.1.1.107). Catalysed by uroporphyrin-III C-methyltransferase / precorrin-2 dehydrogenase / sirohydrochlorin ferrochelatase: cysG (EC958_3765); uroporphyrin-III C-methyltransferase: hemX (EC958_4264).
7) Precorrin 2 <=> Sirohydrochlorin. Precorrin 2 + NAD+ <=> Sirohydrochlorin + NADH + H+ (R03947, EC 1.3.1.76). Catalysed by uroporphyrin-III C-methyltransferase / precorrin-2 dehydrogenase / sirohydrochlorin ferrochelatase: cysG.
8) Sirohydrochlorin <=> Siroheme. Siroheme + 2 H+ <=> Fe2+ + Sirohydrochlorin (R02864, EC 4.99.1.4). Catalysed by uroporphyrin-III C-methyltransferase / precorrin-2 dehydrogenase / sirohydrochlorin ferrochelatase: cysG.

[Ubiquinone biosynthesis, O2-independent, prokaryotes, chorismate (+ polyprenyl-PP) => ubiquinol (module M00989, complete in this genome)]
1) Chorismate <=> 4-Hydroxybenzoate. Reaction R01302 (ubiC), as in step 1 of module M00117.
2) 4-Hydroxybenzoate + all-trans-Polyprenyl diphosphate <=> 4-Hydroxy-3-polyprenylbenzoate. Reaction R05000 (ubiA), as in step 2 of module M00117.
3) 4-Hydroxy-3-polyprenylbenzoate <=> 2-Polyprenylphenol. Reaction R04985 (yigC, ubiX), as in step 3 of module M00117.
4) 2-Polyprenylphenol <=> 2-Polyprenyl-6-hydroxyphenol. 2-Polyprenylphenol + Prephenate + Acceptor <=> 2-Polyprenyl-6-hydroxyphenol + Phenylpyruvate + CO2 + Reduced acceptor (R13439, EC 1.97.1.15). Catalysed by 2-(all-trans-polyprenyl)phenol 6-hydroxylase (prephenate) UbiU: yhbU (EC958_3558); 2-(all-trans-polyprenyl)phenol 6-hydroxylase (prephenate) UbiV: yhbV (EC958_3559).
5) 2-Polyprenyl-6-hydroxyphenol <=> 2-Polyprenyl-6-methoxyphenol. Reaction R08769 (ubiG), as in step 5 of module M00117.
6) 2-Polyprenyl-6-methoxyphenol <=> 2-Methoxy-6-all-trans-polyprenyl-1,4-benzoquinol. 2-Polyprenyl-6-methoxyphenol + Prephenate + Acceptor <=> 2-Methoxy-6-all-trans-polyprenyl-1,4-benzoquinol + Phenylpyruvate + CO2 + Reduced acceptor (R13440, EC 1.97.1.15). Catalysed by 2-(all-trans-polyprenyl)phenol 6-hydroxylase (prephenate) UbiU: yhbU; 2-(all-trans-polyprenyl)phenol 6-hydroxylase (prephenate) UbiV: yhbV.
7) 2-Methoxy-6-all-trans-polyprenyl-1,4-benzoquinol <=> 5-Methoxy-2-methyl-3-(all-trans-polyprenyl)benzene-1,4-diol. Reaction R09737 (ubiE), as in step 7 of module M00117.
8) 5-Methoxy-2-methyl-3-(all-trans-polyprenyl)benzene-1,4-diol <=> 3-Demethylubiquinol. 5-Methoxy-2-methyl-3-(all-trans-polyprenyl)benzene-1,4-diol + Prephenate + Acceptor <=> 3-Demethylubiquinol + Phenylpyruvate + CO2 + Reduced acceptor (R13441, EC 1.97.1.15). Catalysed by 2-(all-trans-polyprenyl)phenol 6-hydroxylase (prephenate) UbiU: yhbU; 2-(all-trans-polyprenyl)phenol 6-hydroxylase (prephenate) UbiV: yhbV.
9) 3-Demethylubiquinol <=> Ubiquinol. Reaction R12657 (ubiG), as in step 9 of module M00117.

[Shikimate pathway, phosphoenolpyruvate + erythrose-4P => chorismate (module M00022, complete in this genome)]
1) Phosphoenolpyruvate + D-Erythrose 4-phosphate <=> 2-Dehydro-3-deoxy-D-arabino-heptonate 7-phosphate. Phosphoenolpyruvate + D-Erythrose 4-phosphate + H2O <=> 2-Dehydro-3-deoxy-D-arabino-heptonate 7-phosphate + Orthophosphate (R01826, EC 2.5.1.54). Catalysed by 3-deoxy-7-phosphoheptulonate synthase: aroG (EC958_0866), aroH (EC958_1926), aroF (EC958_2903).
2) 2-Dehydro-3-deoxy-D-arabino-heptonate 7-phosphate <=> 3-Dehydroquinate. 2-Dehydro-3-deoxy-D-arabino-heptonate 7-phosphate <=> 3-Dehydroquinate + Orthophosphate (R03083, EC 4.2.3.4). Catalysed by 3-dehydroquinate synthase: aroB (EC958_3780).
3) 3-Dehydroquinate <=> 3-Dehydroshikimate. 3-Dehydroquinate <=> 3-Dehydroshikimate + H2O (R03084, EC 4.2.1.10). Catalysed by 3-dehydroquinate dehydratase I: aroD (EC958_1913).
4) 3-Dehydroshikimate <=> Shikimate. Shikimate + NADP+ <=> 3-Dehydroshikimate + NADPH + H+ (R02413, EC 1.1.1.25, 1.1.1.282). Catalysed by shikimate dehydrogenase: aroE (EC958_3675); quinate/shikimate dehydrogenase: ydiB (EC958_1912).
5) Shikimate <=> Shikimate 3-phosphate. ATP + Shikimate <=> ADP + Shikimate 3-phosphate (R02412, EC 2.7.1.71). Catalysed by shikimate kinase: aroL (EC958_0525), aroK (EC958_3781).
6) Shikimate 3-phosphate <=> 5-O-(1-Carboxyvinyl)-3-phosphoshikimate. Phosphoenolpyruvate + Shikimate 3-phosphate <=> Orthophosphate + 5-O-(1-Carboxyvinyl)-3-phosphoshikimate (R03460, EC 2.5.1.19). Catalysed by 3-phosphoshikimate 1-carboxyvinyltransferase: aroA (EC958_1064).
7) 5-O-(1-Carboxyvinyl)-3-phosphoshikimate <=> Chorismate. 5-O-(1-Carboxyvinyl)-3-phosphoshikimate <=> Chorismate + Orthophosphate (R01714, EC 4.2.3.5). Catalysed by chorismate synthase: aroC (EC958_2664).

[Tryptophan biosynthesis, chorismate => tryptophan (module M00023, complete in this genome)]
1) Chorismate <=> Anthranilate. Chorismate + Ammonia <=> Anthranilate + Pyruvate + H2O (R00985, EC 4.1.3.27). Catalysed by anthranilate synthase component I: trpE (EC958_1593); anthranilate synthase/phosphoribosyltransferase: EC958_1592. Alternatively: Chorismate + L-Glutamine <=> Anthranilate + Pyruvate + L-Glutamate (R00986, EC 4.1.3.27). Catalysed by anthranilate synthase component I: trpE; anthranilate synthase/phosphoribosyltransferase: EC958_1592.
2) Anthranilate <=> N-(5-Phospho-D-ribosyl)anthranilate. N-(5-Phospho-D-ribosyl)anthranilate + Diphosphate <=> Anthranilate + 5-Phospho-alpha-D-ribose 1-diphosphate (R01073, EC 2.4.2.18). Catalysed by anthranilate synthase/phosphoribosyltransferase: EC958_1592.
3) N-(5-Phospho-D-ribosyl)anthranilate <=> 1-(2-Carboxyphenylamino)-1-deoxy-D-ribulose 5-phosphate (R03509, EC 5.3.1.24). Catalysed by indole-3-glycerol phosphate synthase / phosphoribosylanthranilate isomerase: EC958_4924.
4) 1-(2-Carboxyphenylamino)-1-deoxy-D-ribulose 5-phosphate <=> Indoleglycerol phosphate. 1-(2-Carboxyphenylamino)-1-deoxy-D-ribulose 5-phosphate <=> Indoleglycerol phosphate + CO2 + H2O (R03508, EC 4.1.1.48). Catalysed by indole-3-glycerol phosphate synthase / phosphoribosylanthranilate isomerase: EC958_4924.
5) Indoleglycerol phosphate <=> L-Tryptophan. L-Serine + Indoleglycerol phosphate <=> L-Tryptophan + D-Glyceraldehyde 3-phosphate + H2O (R02722, EC 4.2.1.20). Catalysed by tryptophan synthase alpha chain: trpA (EC958_1589); tryptophan synthase beta chain: trpB (EC958_1590).

[Glyoxylate cycle (module M00012, complete in this genome)]
1) Acetyl-CoA + Oxaloacetate <=> Citrate. Citrate + CoA <=> Acetyl-CoA + H2O + Oxaloacetate (R00351, EC 2.3.3.1, 2.3.3.5). Catalysed by citrate synthase: gltA (EC958_0834); 2-methylcitrate synthase: prpC (EC958_0481).
2) Citrate <=> cis-Aconitate. Citrate <=> cis-Aconitate + H2O (R01325, EC 4.2.1.3). Catalysed by aconitate hydratase 2 / 2-methylisocitrate dehydratase: acnB (EC958_0260); aconitate hydratase A / 2-methylisocitrate dehydratase: acnA (EC958_1608).
3) cis-Aconitate <=> Isocitrate. Isocitrate <=> cis-Aconitate + H2O (R01900, EC 4.2.1.3). Catalysed by aconitate hydratase 2 / 2-methylisocitrate dehydratase: acnB; aconitate hydratase A / 2-methylisocitrate dehydratase: acnA.
4) Isocitrate <=> Glyoxylate. Isocitrate <=> Succinate + Glyoxylate (R00479, EC 4.1.3.1). Catalysed by isocitrate/methylisocitrate lyase: aceA (EC958_4462).
5) Acetyl-CoA + Glyoxylate <=> (S)-Malate. (S)-Malate + CoA <=> Acetyl-CoA + H2O + Glyoxylate (R00472, EC 2.3.3.9). Catalysed by malate synthase: glcB (EC958_3361), aceB (EC958_4461).
6) (S)-Malate <=> Oxaloacetate. (S)-Malate + NAD+ <=> Oxaloacetate + NADH + H+ (R00342, EC 1.1.1.37). Catalysed by malate dehydrogenase: EC958_3628.

[Threonine biosynthesis, aspartate => homoserine => threonine (module M00018, complete in this genome)]
1) L-Aspartate <=> 4-Phospho-L-aspartate. ATP + L-Aspartate <=> ADP + 4-Phospho-L-aspartate (R00480, EC 2.7.2.4). Catalysed by aspartate kinase: lysC (EC958_4479); bifunctional aspartokinase / homoserine dehydrogenase 1: thrA (EC958_0135); bifunctional aspartokinase / homoserine dehydrogenase 2: metL (EC958_4425).
2) 4-Phospho-L-aspartate <=> L-Aspartate 4-semialdehyde. L-Aspartate 4-semialdehyde + Orthophosphate + NADP+ <=> 4-Phospho-L-aspartate + NADPH + H+ (R02291, EC 1.2.1.11). Catalysed by aspartate-semialdehyde dehydrogenase: EC958_3827.
3) L-Aspartate 4-semialdehyde <=> L-Homoserine. L-Homoserine + NAD+ <=> L-Aspartate 4-semialdehyde + NADH + H+ (R01773, EC 1.1.1.3). Catalysed by bifunctional aspartokinase / homoserine dehydrogenase 1: thrA; bifunctional aspartokinase / homoserine dehydrogenase 2: metL. Alternatively: L-Homoserine + NADP+ <=> L-Aspartate 4-semialdehyde + NADPH + H+ (R01775, EC 1.1.1.3). Catalysed by bifunctional aspartokinase / homoserine dehydrogenase 1: thrA; bifunctional aspartokinase / homoserine dehydrogenase 2: metL.
4) L-Homoserine <=> O-Phospho-L-homoserine. ATP + L-Homoserine <=> ADP + O-Phospho-L-homoserine (R01771, EC 2.7.1.39). Catalysed by homoserine kinase: thrB (EC958_0136).
5) O-Phospho-L-homoserine <=> L-Threonine. O-Phospho-L-homoserine + H2O <=> L-Threonine + Orthophosphate (R01466, EC 4.2.3.1). Catalysed by threonine synthase: thrC (EC958_0137).

[Pantothenate biosynthesis, valine/L-aspartate => pantothenate (module M00119, complete in this genome)]
1) L-Valine <=> 3-Methyl-2-oxobutanoic acid. Reaction R01214 (ilvE), as in step 5 of module M00019.
2) 3-Methyl-2-oxobutanoic acid <=> 2-Dehydropantoate. 5,10-Methylenetetrahydrofolate + 3-Methyl-2-oxobutanoic acid + H2O <=> Tetrahydrofolate + 2-Dehydropantoate (R01226, EC 2.1.2.11). Catalysed by 3-methyl-2-oxobutanoate hydroxymethyltransferase: panB (EC958_0277).
3) 2-Dehydropantoate <=> (R)-Pantoate. (R)-Pantoate + NADP+ <=> 2-Dehydropantoate + NADPH + H+ (R02472, EC 1.1.1.169). Catalysed by 2-dehydropantoate 2-reductase: apbA (EC958_0563).
4) New starting compound: L-Aspartate <=> beta-Alanine. L-Aspartate <=> beta-Alanine + CO2 (R00489, EC 4.1.1.11, 4.1.1.15). Catalysed by aspartate 1-decarboxylase: panD (EC958_0273); glutamate decarboxylase: gadB (EC958_1756), gadA (EC958_3921).
5) (R)-Pantoate + beta-Alanine <=> Pantothenate. ATP + (R)-Pantoate + beta-Alanine <=> AMP + Diphosphate + Pantothenate (R02473, EC 6.3.2.1). Catalysed by pantoate--beta-alanine ligase: panC (EC958_0276).

[Leucine biosynthesis, 2-oxoisovalerate => 2-oxoisocaproate (module M00432, complete in this genome)]
1) 3-Methyl-2-oxobutanoic acid + Acetyl-CoA <=> alpha-Isopropylmalate. alpha-Isopropylmalate + CoA <=> Acetyl-CoA + 3-Methyl-2-oxobutanoic acid + H2O (R01213, EC 2.3.3.13). Catalysed by 2-isopropylmalate synthase: leuA (EC958_0214).
